One subsystem of AGORA 1.03 Alistipes shahii WAL 8301, a genome-scale metabolic model of Alistipes shahii WAL 8301: 3 reactions and 4 genes.

reaction | equation | compartment | EC | gene rule | PMID
Alanyl Aminopeptidase (Cys-Gly) | L-cysteinylglycine + H2O → L-cysteine + Glycine | cytosol | 3.4.11.1, 3.4.11.2, 3.4.11.23 | g.3099.peg.1376 or (g.3099.peg.2495 or g.3099.peg.549) | -
glutathione disulfide reductase | 2 Reduced glutathione + NADP+ ⇌ Oxidized glutathione + H+ + NADPH | cytosol | - | unknown gene | -
5-Oxoproline Amidohydrolase (ATP-Hydrolysing) (Ir) | 5-oxoprolinate + ATP + 2 H2O → ADP + L-glutamate(1-) + H+ + phosphate | cytosol | - | g.3099.peg.2741 | -

Subsystem: Glutathione metabolism